v4.1.2 (Halion1/dFBA-Y.lipo): Citrate cycle (TCA cycle)
Organism: Yarrowia lipolytica
33 reactions and 31 genes.

- citrate ⇌ cis-aconitate + H2O in the cytoplasm. citrate to cis-aconitate(3-), cytoplasmic (EC 4.2.1.3), encoded by YALI0D09361g or YALI0E14949g. PMID 15975908.
- cis-aconitate + H2O ⇌ isocitrate in the cytoplasm. cis-aconitate(3-) to isocitrate (EC 4.2.1.3), encoded by YALI0D09361g or YALI0E14949g. PMID 15975908.
- isocitrate + NADP(+) → 2-oxoglutarate + carbon dioxide + NADPH in the cytoplasm. isocitrate dehydrogenase (NADP) (EC 1.1.1.42), encoded by YALI0F04095g. PMID 9175438. Reaction included due to orthology and bidirectional BLAST with S. cerevisiae gene, added by getModelFromHomology
- fumarate + H2O ⇌ (S)-malate in the cytoplasm. fumarase, cytoplasmic (EC 4.2.1.2), encoded by YALI0C06776g. PMID 11585823, 20231875. Reaction included due to orthology and bidirectional BLAST with S. cerevisiae gene, added by getModelFromHomology
- (S)-malate + NAD ⇌ H+ + NADH + oxaloacetate in the cytoplasm. malate dehydrogenase, cytoplasmic (EC 1.1.1.37), encoded by YALI0E14190g. PMID 11914276. Reaction included due to bidirectional BLAST with S. cerevisiae gene, added by getModelFromHomology
- ATP + oxaloacetate → ADP + carbon dioxide + phosphoenolpyruvate in the cytoplasm. phosphoenolpyruvate carboxykinase (EC 4.1.1.49), encoded by YALI0C16995g. Reaction included due to orthology and bidirectional BLAST with S. cerevisiae gene, added by getModelFromHomology
- L-glycine + NAD + THF → 5,10-methylenetetrahydrofolate + ammonium + carbon dioxide + NADH in the mitochondrion. glycine cleavage system (EC 1.4.4.2, 1.8.1.4, 2.1.2.10), encoded by YALI0E00242g and YALI0F02849g and YALI0D20768g and YALI0A09856g. Reaction included due to orthology and bidirectional BLAST with S. cerevisiae gene, added by getModelFromHomology, manual curated grRules
- isocitrate + NADP(+) → 2-oxoglutarate + carbon dioxide + NADPH in the peroxisome. isocitrate dehydrogenase (NADP+), peroxisomal (EC 1.1.1.42), encoded by YALI0F04095g. PMID 9175438. Reaction included due to orthology and bidirectional BLAST with S. cerevisiae gene, added by getModelFromHomology
- ATP + coenzyme A + itaconate ⇌ ADP + itaconyl-CoA + phosphate in the mitochondrion. itaconate-CoA ligase (ADP-forming) (EC 6.2.1.5), encoded by YALI0D04741g and YALI0E24013g. PMID 9874242. Reaction included due to orthology and bidirectional BLAST with S. cerevisiae gene, added by getModelFromHomology
- (S)-malate + NAD ⇌ H+ + NADH + oxaloacetate in the peroxisome. malate dehydrogenase, peroxisomal (EC 1.1.1.37), encoded by YALI0D16753g or YALI0E14190g. PMID 9175438. Reaction included due to bidirectional BLAST with S. cerevisiae gene, added by getModelFromHomology
- acetyl-CoA + H2O + oxaloacetate → coenzyme A + H+ + citrate in the peroxisome. citrate synthase, peroxisomal (EC 2.3.3.16), encoded by YALI0E00638g or YALI0E02684g. PMID 10587442. Reaction included due to bidirectional BLAST with S. cerevisiae gene, added by getModelFromHomology
- ATP + bicarbonate + pyruvate → ADP + H+ + oxaloacetate + phosphate in the cytoplasm. pyruvate carboxylase (EC 6.4.1.1), encoded by YALI0C24101g or YALI0E07271g. Reaction included due to bidirectional BLAST with S. cerevisiae gene, added by getModelFromHomology
- coenzyme A + NAD + pyruvate → acetyl-CoA + carbon dioxide + NADH in the mitochondrion. pyruvate dehydrogenase (EC 1.2.4.1, 1.8.1.4, 2.3.1.12), encoded by YALI0E27005g and YALI0F20702g and YALI0D20768g and YALI0B09845g and YALI0D23683g. PMID 8433986. Reaction included due to orthology and bidirectional BLAST with S. cerevisiae gene, added by getModelFromHomology, manual curated grRules
- acetyl-CoA + H2O + oxaloacetate → citrate + coenzyme A + H+ in the mitochondrion. citrate synthase (EC 2.3.3.1), encoded by YALI0E00638g or YALI0E02684g. PMID 9140965. Reaction included due to orthology and bidirectional BLAST with S. cerevisiae gene, added by getModelFromHomology
- citrate ⇌ cis-aconitate + H2O in the mitochondrion. citrate to cis-aconitate(3-) (EC 4.2.1.3), encoded by YALI0D09361g or YALI0E14949g. PMID 21623372.
- cis-aconitate + H2O ⇌ isocitrate in the mitochondrion. cis-aconitate(3-) to isocitrate (EC 4.2.1.3), encoded by YALI0D09361g or YALI0E14949g. PMID 21623372.
- isocitrate + NAD → 2-oxoglutarate + carbon dioxide + NADH in the mitochondrion. isocitrate dehydrogenase (NAD+) (EC 1.1.1.41), encoded by YALI0D06303g or (YALI0E05137g and YALI0D06303g) or YALI0E05137g. PMID 1644826.
- 2-oxoglutarate + H+ + lipoamide → carbon dioxide + S(8)-succinyldihydrolipoamide in the mitochondrion. oxoglutarate dehydrogenase (lipoamide) (EC 1.2.4.2, 1.8.1.4, 2.3.1.61), encoded by YALI0E16929g and YALI0D20768g and YALI0E33517g. PMID 10224250. Reaction included due to bidirectional BLAST with S. cerevisiae gene, added by getModelFromHomology
- coenzyme A + S(8)-succinyldihydrolipoamide → dihydrolipoamide + succinyl-CoA in the mitochondrion. oxoglutarate dehydrogenase (dihydrolipoamide S-succinyltransferase) (EC 1.2.4.2, 1.8.1.4, 2.3.1.61), encoded by YALI0E16929g and YALI0D20768g and YALI0E33517g. PMID 2178788. Reaction included due to bidirectional BLAST with S. cerevisiae gene, added by getModelFromHomology
- dihydrolipoamide + NAD → H+ + lipoamide + NADH in the mitochondrion. glycine-cleavage complex (lipoamide) (EC 1.2.4.2, 1.4.4.2, 1.8.1.4, 2.1.2.10, 2.3.1.61), encoded by YALI0E00242g and YALI0F02849g and YALI0D20768g and YALI0A09856g. Reaction included due to orthology and bidirectional BLAST with S. cerevisiae gene, added by getModelFromHomology, manual curated grRules
- H+ + L-glycine + lipoamide → carbon dioxide + S(8)-aminomethyldihydrolipoamide in the mitochondrion. glycine-cleavage complex (lipoamide) (EC 1.4.4.2, 1.8.1.4, 2.1.2.10), encoded by YALI0E00242g and YALI0F02849g and YALI0D20768g and YALI0A09856g. Reaction included due to orthology and bidirectional BLAST with S. cerevisiae gene, added by getModelFromHomology, manual curated grRules
- S(8)-aminomethyldihydrolipoamide + THF → 5,10-methylenetetrahydrofolate + ammonium + dihydrolipoamide in the mitochondrion. glycine-cleavage system (lipoamide) (EC 1.4.4.2, 1.8.1.4, 2.1.2.10), encoded by YALI0E00242g and YALI0F02849g and YALI0D20768g and YALI0A09856g. Reaction included due to orthology and bidirectional BLAST with S. cerevisiae gene, added by getModelFromHomology, manual curated grRules
- ADP + phosphate + succinyl-CoA → ATP + coenzyme A + succinate in the mitochondrion. succinate-CoA ligase (ADP-forming) (EC 6.2.1.5), encoded by YALI0D04741g and YALI0E24013g. PMID 9874242. Reaction included due to orthology and bidirectional BLAST with S. cerevisiae gene, added by getModelFromHomology
- succinate + ubiquinone-6 ⇌ fumarate + ubiquinol-6 in the mitochondrion. succinate dehydrogenase (ubiquinone-6) (EC 1.3.5.1), encoded by YALI0A14784g and YALI0D11374g and YALI0E29667g and YALI0D23397g. PMID 9929002. Reaction included due to orthology and bidirectional BLAST with S. cerevisiae gene, added by getModelFromHomology, manual curated grRules
- fumarate + H2O ⇌ (S)-malate in the mitochondrion. fumarase (EC 4.2.1.2), encoded by YALI0C06776g. PMID 9627400. Reaction included due to orthology and bidirectional BLAST with S. cerevisiae gene, added by getModelFromHomology
- (S)-malate + NAD ⇌ H+ + NADH + oxaloacetate in the mitochondrion. malate dehydrogenase (EC 1.1.1.37), encoded by YALI0D16753g or YALI0E14190g. PMID 9175438.
- H2O + oxaloacetate + propionyl-CoA → 2-methylcitrate + coenzyme A + H+ in the mitochondrion. 2-methylcitrate synthase (EC 2.3.3.1), encoded by YALI0E00638g or YALI0E02684g. PMID 16332871.
- isocitrate + NADP(+) → 2-oxoglutarate + carbon dioxide + NADPH in the mitochondrion. isocitrate dehydrogenase (EC 1.1.1.42), encoded by YALI0F04095g. PMID 1989987, 8099357. Reaction included due to bidirectional BLAST with S. cerevisiae gene, added by getModelFromHomology
- 5,10-methenyl-THF + H2O → 5-formyltetrahydrofolic acid + H+ in the mitochondrion. tetrahydrofolate aminomethyltransferase (EC 1.4.4.2, 1.8.1.4, 2.1.2.10), encoded by YALI0E00242g and YALI0F02849g and YALI0D20768g and YALI0A09856g. Reaction included due to orthology and bidirectional BLAST with S. cerevisiae gene, added by getModelFromHomology, manual curated grRules
- ATP + citrate + coenzyme A → acetyl-CoA + ADP + oxaloacetate + phosphate in the cytoplasm. ATP-citrate lyase (EC 2.3.3.8), encoded by YALI0E34793g and YALI0D24431g. Reaction curated by previous model reconstruction (iNL895, iYL619_PCP, etc.)
- H+ + L-glycine + lipoylprotein → carbon dioxide + S(8)-aminomethyldihydrolipoylprotein in the mitochondrion. glycine-cleavage complex (lipoylprotein) (EC 1.4.4.2, 1.8.1.4, 2.1.2.10), encoded by YALI0E00242g and YALI0F02849g and YALI0D20768g and YALI0A09856g. Reaction included due to orthology and bidirectional BLAST with S. cerevisiae gene, added by getModelFromHomology, manual curated grRules
- S(8)-aminomethyldihydrolipoylprotein + THF → 5,10-methylenetetrahydrofolate + ammonium + dihydrolipoylprotein in the mitochondrion. glycine-cleavage complex (lipoylprotein) (EC 1.4.4.2, 1.8.1.4, 2.1.2.10), encoded by YALI0E00242g and YALI0F02849g and YALI0D20768g and YALI0A09856g. Reaction included due to orthology and bidirectional BLAST with S. cerevisiae gene, added by getModelFromHomology, manual curated grRules
- dihydrolipoylprotein + NAD → H+ + lipoylprotein + NADH in the mitochondrion. glycine-cleavage complex (lipoylprotein) (EC 1.4.4.2, 1.8.1.4, 2.1.2.10), encoded by YALI0E00242g and YALI0F02849g and YALI0D20768g and YALI0A09856g. Reaction included due to orthology and bidirectional BLAST with S. cerevisiae gene, added by getModelFromHomology, manual curated grRules

Genes: YALI0E00638g, YALI0E02684g, YALI0D09361g, YALI0E14949g, YALI0C06776g, YALI0E00242g, YALI0F02849g, YALI0D20768g, YALI0A09856g, YALI0D06303g, YALI0E05137g, YALI0F04095g, YALI0D04741g, YALI0E24013g, YALI0D16753g, YALI0E14190g, YALI0E16929g, YALI0E33517g, YALI0C16995g, YALI0C24101g, YALI0E07271g, YALI0E27005g, YALI0F20702g, YALI0B09845g, YALI0D23683g, YALI0A14784g, YALI0D11374g, YALI0E29667g, YALI0D23397g, YALI0E34793g, YALI0D24431g